479437.5 (emmamglass/Bacterial_Pathogens_GENRE_Database): Porphyrin and chlorophyll metabolism
Organism: Eggerthella lenta DSM 2243
25 reactions and 33 genes.
The model file names no subsystems; reactions are grouped by the subsystem or pathway that their identifiers have in BiGG, VMH, KEGG or MetaCyc, so a group may be only a fragment of its pathway.
The model names genes by KEGG entries, such as pth:PTH_0951. These are probably homologs, not this organism's own genes.

1. S-Adenosyl-L-Methionine:Cobalt-Precorrin-5B (C1)-Methyltransferase, EC 2.1.1.195
   Cobalt-precorrin 5B + S-Adenosyl-L-methionine ⇌ Cobalt-precorrin 6 + S-Adenosyl-homocysteine + H+  (cytosol)
   Genes: pth:PTH_0951 or fpr:FP2_02770 or fpa:FPR_29210

2. Uroporphyrinogen Methyltransferase, EC 2.1.1.107
   2 S-Adenosyl-L-methionine + UroporphyrinogenIII ⇌ 2 S-Adenosyl-homocysteine + Precorrin 2 + H+  (cytosol)
   Genes: ele:Elen_2069

3. S-Adenosyl-L-methionine:uroporphyrin-III C-methyltransferase, EC 1.3.1.76
   NAD + Precorrin 2 ⇌ NADH + 2 H+ + Sirohydrochlorin  (cytosol)
   Genes: ele:Elen_2072

4. Anaerobic Cobalt Chelatase, EC 4.99.1.3
   Co2+ + Sirohydrochlorin ⇌ Cobalt-precorrin 2 + 2 H+  (cytosol)
   Genes: vbc:C5Q97_14600 or lgo:JCM16774_2166 or kal:KALB_1452

5. Sirohydrochlorin Ferrochelatase, EC 4.99.1.4
   Sirohydrochlorin + Fe2+ ⇌ Siroheme + 2 H+  (cytosol)
   Genes: ele:Elen_2072

6. Magnesium-protoporphyrin IX chelatase, EC 6.6.1.1
   Mg + Protoporphyrin + H2O + ATP ⇌ Mg-protoporphyrin IX + ADP + Phosphate + 3 H+  (cytosol)
   Genes: tav:G4V39_04015 or mpi:Mpet_0638

7. rxn11665
   Mg-Protoporphyrin IX 13-monomethyl ester + H2O + A ⇌ 13(1)-Hydroxy-Mg-protoporphyrin IX 13-monomethyl ester + AH2  (cytosol)
   Genes: mez:Mtc_0921 or mxa:MXAN_4597 or dao:Desac_1063

8. rxn11666
   13(1)-Hydroxy-Mg-protoporphyrin IX 13-monomethyl ester + A ⇌ 13(1)-Oxo-Mg-protoporphyrin IX 13-monomethyl ester + AH2  (cytosol)
   Genes: mez:Mtc_0921 or mxa:MXAN_4597 or dao:Desac_1063

9. rxn11667
   13(1)-Oxo-Mg-protoporphyrin IX 13-monomethyl ester + A ⇌ Divinylprotochlorophyllide + AH2  (cytosol)
   Genes: mez:Mtc_0921 or mxa:MXAN_4597 or dao:Desac_1063

10. Atp-Dependent Ferredoxin:Protochlorophyllide-A 7,8-Oxidoreductase, EC 1.18.-.-, 1.3.7.7
   Protochlorophyllide + H2O + ATP + H+ ⇌ Chlorophyllide + ADP + Phosphate  (cytosol)
   Genes: rot:FIV09_18170

11. Ferroxidase, Iron Ii:Oxygen Oxidoreductase, EC 1.16.3.1
   4 Fe2+ + O2 + 4 H+ ⇌ 4 fe3 + 2 H2O  (cytosol)
   Genes: bsol:FSW04_14200 or ele:Elen_0966

12. Coproporphyrinogen-Iii:S-Adenosyl-L-Methionine Oxidoreductase(Decarboxylating), EC 1.3.98.3, 1.3.99.22
   CoproporphyrinogenIII + 2 S-Adenosyl-L-methionine ⇌ ProtoporphyrinogenIX + 2 5'-Deoxyadenosine + 2 CO2 + 2 L-Methionine  (cytosol)
   Genes: ele:Elen_1649 or mdv:C5Q96_04665 or thef:E1B22_02630 or ccoh:SAMEA4530647_0698

13. FCLT, EC 4.99.1.1
   Protoporphyrin + Fe2+ ⇌ Heme + 2 H+  (cytosol)
   Genes: ele:Elen_1561

14. ATP:cobinamide Cobeta-adenosyltransferase, EC 2.5.1.17
   Cobinamide + ATP ⇌ Adenosyl cobinamide + Triphosphate  (cytosol)
   Genes: ele:Elen_1021

15. ATP:cob(I)yrinic acid-a,c-diamide Cobeta-adenosyltransferase, EC 2.5.1.17
   Cob(I)yrinate diamide + ATP ⇌ Adenosyl cobyrinate diamide + Triphosphate  (cytosol)
   Genes: ele:Elen_1021

16. Atp:Cob(I)Alamin Co-Beta-Adenosyltransferase, EC 2.5.1.17
   Cbl + ATP ⇌ Calomide + Triphosphate  (cytosol)
   Genes: ele:Elen_1021

17. adenosylcobyric acid synthase (glutamine-hydrolysing), EC 6.3.5.10
   Adenosyl cobyrinate diamide + 4 H2O + 4 ATP + 4 L-Glutamine ⇌ Adenosylcobyric acid + 4 ADP + 4 Phosphate + 4 L-Glutamate + 4 H+  (cytosol)
   Genes: lin:cbiP

18. Glutamate--Trna Ligase, EC 6.1.1.17, 6.1.1.24
   ATP + L-Glutamate + tRNA-Glu ⇌ PPi + AMP + H+ + L-Glutamyl-tRNA-Glu  (cytosol)
   Genes: eyy:EGYY_13880 or ele:Elen_1302

19. L-Glutamate-Semialdehyde: Nadp+ Oxidoreductase(L-Glutamyl-Trna(Glu)-Forming), EC 1.2.1.70
   L-Glutamyl-tRNA-Glu + NADPH + H+ ⇌ L-Glutamate1-semialdehyde + tRNA-Glu + NADP  (cytosol)
   Genes: ele:Elen_2071

20. (S)-4-Amino-5-oxopentanoate 4,5-aminomutase, EC 5.4.3.8
   L-Glutamate1-semialdehyde ⇌ 5-Aminolevulinate  (cytosol)
   Genes: ncn:BZZ01_15460 or ele:Elen_2065 or snr:SNOUR_37845

21. 5-Aminolevulinate hydro-lyase(adding 5-aminolevulinate and, EC 4.2.1.24
   2 5-Aminolevulinate → Porphobilinogen + 2 H2O + H+  (cytosol)
   Genes: ele:Elen_2067

22. (4-[2-carboxyethyl]-3-[carboxymethyl]pyrrol-2-yl)methyltransferase (hydrolysing), EC 2.5.1.61, 4.3.1.8
   H2O + 4 Porphobilinogen → 4 NH3 + Hydroxymethylbilane  (cytosol)
   Genes: ele:Elen_2070

23. Hydroxymethylbilane hydro-lyase(cyclizing), EC 4.2.1.75
   Hydroxymethylbilane ⇌ UroporphyrinogenIII + H2O  (cytosol)
   Genes: ele:Elen_2069

24. CobT, EC 2.4.2.21
   Dimethylbenzimidazole + Nicotinate ribonucleotide ⇌ alpha-Ribazole 5'-phosphate + H+ + Niacin  (cytosol)
   Genes: bpsa:BBU_1201

25. L-threonine-O-3-phosphate carboxy-lyase, EC 4.1.1.81
   L-Threonine phosphate + H+ → (R)-1-Aminopropan-2-yl phosphate + CO2  (cytosol)
   Genes: ele:Elen_1554